One subsystem of 2702.423 (emmamglass/bacterialvaginosis_interactions), a genome-scale metabolic model of Gardnerella vaginalis: 3 reactions and 3 genes.
The model file names no subsystems; reactions are grouped by the subsystem or pathway that their identifiers have in BiGG, VMH, KEGG or MetaCyc, so a group may be only a fragment of its pathway.
Gene identifiers with a prefix, such as gvg:HMPREF0421_20896, appear to be sequence matches in KEGG and can belong to other species.

1. Acetolactate Synthase, EC 2.2.1.6
   Pyruvate + H+ + 2-Oxobutyrate <=> CO2 + 2-Aceto-2-hydroxybutanoate  (cytosol)
   Genes: gvg:HMPREF0421_20896

2. (S)-2-acetolactate pyruvate-lyase (carboxylating), EC 2.2.1.6, 4.1.3.18
   2 Pyruvate + H+ => CO2 + (2S)-2-hydroxy-2-methyl-3-oxobutanoate  (cytosol)
   Genes: gvg:HMPREF0421_20896

3. Valine--Pyruvate Aminotransferase, EC 2.6.1.66
   L-Valine + Pyruvate <=> 3-Methyl-2-oxobutanoate + L-Alanine  (cytosol)
   Genes: gvg:HMPREF0421_20798 or gvg:HMPREF0421_20226

Genes: gvg:HMPREF0421_20896, gvg:HMPREF0421_20798, gvg:HMPREF0421_20226

Subsystem: Valine, leucine and isoleucine biosynthesis